A KEGG organism pathway
Organism: Pollutimonas sp. M17 (Prokaryotes > Bacteria > Betaproteobacteria > Pollutimonas)
Derived from the reference map by orthology, which does not show that the pathway is active here.

[Reaction sequence 1]
Step 1: Pyruvate => (S)-2-Acetolactate. (S)-2-Acetolactate + CO2 <=> 2 Pyruvate (R00226, EC 2.2.1.6). Catalysed by acetolactate synthase I/II/III large subunit: ilvB (OEG81_00265), OEG81_12680, OEG81_13605; acetolactate synthase I/III small subunit: ilvN (OEG81_12675).
Step 2: (S)-2-Acetolactate <=> 3-Hydroxy-3-methyl-2-oxobutanoic acid (R05071, EC 1.1.1.86). Catalysed by ketol-acid reductoisomerase: ilvC (OEG81_12670).
Step 3: 3-Hydroxy-3-methyl-2-oxobutanoic acid => (R)-2,3-Dihydroxy-3-methylbutanoate. (R)-2,3-Dihydroxy-3-methylbutanoate + NADP+ <=> 3-Hydroxy-3-methyl-2-oxobutanoic acid + NADPH + H+ (R04440, EC 1.1.1.86). Catalysed by ketol-acid reductoisomerase: ilvC.
Alternative to steps 2-3: (S)-2-Acetolactate => (R)-2,3-Dihydroxy-3-methylbutanoate. (R)-2,3-Dihydroxy-3-methylbutanoate + NADP+ <=> (S)-2-Acetolactate + NADPH + H+ (R04439, EC 1.1.1.86). Catalysed by ketol-acid reductoisomerase: ilvC.
Step 4: (R)-2,3-Dihydroxy-3-methylbutanoate => 3-Methyl-2-oxobutanoic acid. (R)-2,3-Dihydroxy-3-methylbutanoate <=> 3-Methyl-2-oxobutanoic acid + H2O (R04441, EC 4.2.1.9). Catalysed by dihydroxy-acid dehydratase: ilvD (OEG81_15390), ilvD (OEG81_15430).
Step 5: 3-Methyl-2-oxobutanoic acid <=> L-Valine. L-Valine + 2-Oxoglutarate <=> 3-Methyl-2-oxobutanoic acid + L-Glutamate (R01214, EC 2.6.1.42). Catalysed by branched-chain amino acid aminotransferase: OEG81_13315.
Step 6: New starting compound: 2-Oxobutanoate => (S)-2-Aceto-2-hydroxybutanoate. Pyruvate + 2-Oxobutanoate <=> (S)-2-Aceto-2-hydroxybutanoate + CO2 (R08648, EC 2.2.1.6). Catalysed by acetolactate synthase I/II/III large subunit: ilvB, OEG81_12680, OEG81_13605; acetolactate synthase I/III small subunit: ilvN.
Step 7: (S)-2-Aceto-2-hydroxybutanoate <=> (R)-3-Hydroxy-3-methyl-2-oxopentanoate (R05069, EC 1.1.1.86). Catalysed by ketol-acid reductoisomerase: ilvC.
Step 8: (R)-3-Hydroxy-3-methyl-2-oxopentanoate => (R)-2,3-Dihydroxy-3-methylpentanoate. (R)-2,3-Dihydroxy-3-methylpentanoate + NADP+ <=> (R)-3-Hydroxy-3-methyl-2-oxopentanoate + NADPH + H+ (R05068, EC 1.1.1.86). Catalysed by ketol-acid reductoisomerase: ilvC.
Step 9: (R)-2,3-Dihydroxy-3-methylpentanoate => (S)-3-Methyl-2-oxopentanoic acid. (R)-2,3-Dihydroxy-3-methylpentanoate <=> (S)-3-Methyl-2-oxopentanoic acid + H2O (R05070, EC 4.2.1.9). Catalysed by dihydroxy-acid dehydratase: ilvD.
Step 10: (S)-3-Methyl-2-oxopentanoic acid <=> L-Isoleucine. L-Isoleucine + 2-Oxoglutarate <=> (S)-3-Methyl-2-oxopentanoic acid + L-Glutamate (R02199, EC 2.6.1.42). Catalysed by branched-chain amino acid aminotransferase: OEG81_13315.

[Reaction sequence 2]
Step 1: Oxaloacetate + Acetyl-CoA => Citrate. Citrate + CoA <=> Acetyl-CoA + H2O + Oxaloacetate (R00351, EC 2.3.3.1, 2.3.3.5). Catalysed by citrate synthase: OEG81_07475, gltA (OEG81_12165), OEG81_15185; 2-methylcitrate synthase: prpC (OEG81_12210).
Step 2: Citrate => Isocitrate. Citrate <=> cis-Aconitate + H2O (R01325, EC 4.2.1.3). Catalysed by aconitate hydratase: acnA (OEG81_06045), acnA (OEG81_12245); aconitate hydratase 2 / 2-methylisocitrate dehydratase: acnB (OEG81_12240). Then: Isocitrate <=> cis-Aconitate + H2O (R01900, EC 4.2.1.3). Catalysed by aconitate hydratase: acnA; aconitate hydratase 2 / 2-methylisocitrate dehydratase: acnB. Alternatively: Citrate <=> Isocitrate (R01324, EC 4.2.1.3). Catalysed by aconitate hydratase: acnA; aconitate hydratase 2 / 2-methylisocitrate dehydratase: acnB.
Step 3: Isocitrate => 2-Oxoglutarate. Isocitrate + NADP+ <=> Oxalosuccinate + NADPH + H+ (R01899, EC 1.1.1.42). Catalysed by isocitrate dehydrogenase: icd (OEG81_12930). Then: Oxalosuccinate <=> 2-Oxoglutarate + CO2 (R00268, EC 1.1.1.42). Catalysed by isocitrate dehydrogenase: icd. Alternatively: Isocitrate + NADP+ <=> 2-Oxoglutarate + CO2 + NADPH + H+ (R00267, EC 1.1.1.42). Catalysed by isocitrate dehydrogenase: icd.

[Reaction sequence 3]
Step 1: L-Glutamate => N-Acetyl-L-glutamate. Acetyl-CoA + L-Glutamate <=> CoA + N-Acetyl-L-glutamate (R00259, EC 2.3.1.1). Catalysed by glutamate N-acetyltransferase / amino-acid N-acetyltransferase: argJ (OEG81_02655); amino-acid N-acetyltransferase: argA (OEG81_11775).
Step 2: N-Acetyl-L-glutamate => N-Acetyl-L-glutamate 5-phosphate. ATP + N-Acetyl-L-glutamate <=> ADP + N-Acetyl-L-glutamate 5-phosphate (R02649, EC 2.7.2.8). Catalysed by acetylglutamate kinase: argB (OEG81_16290).
Step 3: N-Acetyl-L-glutamate 5-phosphate => N-Acetyl-L-glutamate 5-semialdehyde. N-Acetyl-L-glutamate 5-semialdehyde + Orthophosphate + NADP+ <=> N-Acetyl-L-glutamate 5-phosphate + NADPH + H+ (R03443, EC 1.2.1.38). Catalysed by N-acetyl-gamma-glutamyl-phosphate reductase: argC (OEG81_02935).
Step 4: N-Acetyl-L-glutamate 5-semialdehyde => N-Acetylornithine. N-Acetylornithine + 2-Oxoglutarate <=> N-Acetyl-L-glutamate 5-semialdehyde + L-Glutamate (R02283, EC 2.6.1.11). Catalysed by acetylornithine/N-succinyldiaminopimelate aminotransferase: OEG81_00215.
Step 5: N-Acetylornithine => L-Ornithine. N-Acetylornithine + H2O <=> Acetate + L-Ornithine (R00669, EC 3.5.1.16). Catalysed by acetylornithine deacetylase: argE (OEG81_00545), OEG81_15165. Alternatively: N-Acetylornithine + L-Glutamate <=> L-Ornithine + N-Acetyl-L-glutamate (R02282, EC 2.3.1.35). Catalysed by glutamate N-acetyltransferase / amino-acid N-acetyltransferase: argJ.

[Reaction sequence 4]
Step 1: 3-Methyl-2-oxobutanoic acid + Acetyl-CoA => alpha-Isopropylmalate. alpha-Isopropylmalate + CoA <=> Acetyl-CoA + 3-Methyl-2-oxobutanoic acid + H2O (R01213, EC 2.3.3.13). Catalysed by 2-isopropylmalate synthase: leuA (OEG81_00445).
Step 2: alpha-Isopropylmalate => (2R,3S)-3-Isopropylmalate. alpha-Isopropylmalate <=> 2-Isopropylmaleate + H2O (R03968, EC 4.2.1.33). Catalysed by 3-isopropylmalate/(R)-2-methylmalate dehydratase large subunit: OEG81_00175, OEG81_01055, leuC (OEG81_02885), leuC (OEG81_07025), leuC (OEG81_10035), leuC (OEG81_11340); 3-isopropylmalate/(R)-2-methylmalate dehydratase small subunit: leuD (OEG81_00180), OEG81_01050, leuD (OEG81_02890), leuD (OEG81_07020), leuD (OEG81_10030), leuD (OEG81_11335). Then: (2R,3S)-3-Isopropylmalate <=> 2-Isopropylmaleate + H2O (R04001, EC 4.2.1.33). Catalysed by 3-isopropylmalate/(R)-2-methylmalate dehydratase large subunit: OEG81_00175, OEG81_01055, leuC; 3-isopropylmalate/(R)-2-methylmalate dehydratase small subunit: leuD, OEG81_01050.
Step 3: (2R,3S)-3-Isopropylmalate => 4-Methyl-2-oxopentanoate. (2R,3S)-3-Isopropylmalate + NAD+ <=> (2S)-2-Isopropyl-3-oxosuccinate + NADH + H+ (R04426, EC 1.1.1.85). Catalysed by 3-isopropylmalate dehydrogenase: leuB (OEG81_07015), leuB (OEG81_10025), OEG81_12860. Then: 4-Methyl-2-oxopentanoate + CO2 <=> (2S)-2-Isopropyl-3-oxosuccinate (R01652). Non-enzymatic.

[Reaction sequence 5]
Step 1: L-Aspartate => 4-Phospho-L-aspartate. ATP + L-Aspartate <=> ADP + 4-Phospho-L-aspartate (R00480, EC 2.7.2.4). Catalysed by aspartate kinase: OEG81_05015.
Step 2: 4-Phospho-L-aspartate => L-Aspartate 4-semialdehyde. L-Aspartate 4-semialdehyde + Orthophosphate + NADP+ <=> 4-Phospho-L-aspartate + NADPH + H+ (R02291, EC 1.2.1.11). Catalysed by aspartate-semialdehyde dehydrogenase: asd (OEG81_10020).
Step 3: L-Aspartate 4-semialdehyde => L-2,4-Diaminobutanoate. L-Glutamate + L-Aspartate 4-semialdehyde <=> 2-Oxoglutarate + L-2,4-Diaminobutanoate (R06977, EC 2.6.1.76). Catalysed by diaminobutyrate-2-oxoglutarate transaminase: ectB (OEG81_11445).
Step 4: L-2,4-Diaminobutanoate => N(gamma)-Acetyldiaminobutyrate. L-2,4-Diaminobutanoate + Acetyl-CoA <=> N(gamma)-Acetyldiaminobutyrate + CoA (R06978, EC 2.3.1.178). Catalysed by L-2,4-diaminobutyric acid acetyltransferase: ectA (OEG81_11450).
Step 5: N(gamma)-Acetyldiaminobutyrate => Ectoine. N(gamma)-Acetyldiaminobutyrate <=> H2O + Ectoine (R06979, EC 4.2.1.108). Catalysed by L-ectoine synthase: OEG81_11440.

[Reaction sequence 6 (genes listed for only part of it)]
Step 1: Pyruvate => (R)-2-Methylmalate. Reaction R07399. No gene is listed for this step.
Step 2: (R)-2-Methylmalate => 2-Methylmaleate. (R)-2-Methylmalate <=> 2-Methylmaleate + H2O (R03896, EC 4.2.1.35). Catalysed by 3-isopropylmalate/(R)-2-methylmalate dehydratase large subunit: OEG81_00175, OEG81_01055, leuC; 3-isopropylmalate/(R)-2-methylmalate dehydratase small subunit: leuD, OEG81_01050.
Step 3: 2-Methylmaleate => D-erythro-3-Methylmalate. 2-Methylmaleate + H2O <=> D-erythro-3-Methylmalate (R03898, EC 4.2.1.35). Catalysed by 3-isopropylmalate/(R)-2-methylmalate dehydratase large subunit: OEG81_00175, OEG81_01055, leuC; 3-isopropylmalate/(R)-2-methylmalate dehydratase small subunit: leuD, OEG81_01050.
Step 4: D-erythro-3-Methylmalate => 2-Oxobutanoate. 2-Oxobutanoate + CO2 + NADH + H+ <=> D-erythro-3-Methylmalate + NAD+ (R00994, EC 1.1.1.85). Catalysed by 3-isopropylmalate dehydrogenase: leuB, OEG81_12860.

[Further reactions]
2-Oxoglutarate => Succinyl-CoA. 2-Oxoglutarate + CoA + NAD+ <=> Succinyl-CoA + CO2 + NADH + H+ (R08549, EC 1.2.1.105). Catalysed by 2-oxoglutarate dehydrogenase E1 component: OEG81_12140; dihydrolipoyl dehydrogenase: lpdA (OEG81_08075), OEG81_08600, lpdA (OEG81_08640), lpdA (OEG81_12130); 2-oxoglutarate dehydrogenase E2 component (dihydrolipoamide succinyltransferase): odhB (OEG81_12135).
2-Oxoadipate => Glutaryl-CoA. 2-Oxoadipate + CoA + NAD+ <=> Glutaryl-CoA + CO2 + NADH + H+ (R01933, EC 1.2.1.-). Catalysed by dihydrolipoyl dehydrogenase: lpdA, OEG81_08600; 2-oxoglutarate dehydrogenase E2 component (dihydrolipoamide succinyltransferase): odhB.
2-Oxoadipate <=> L-2-Aminoadipate. L-2-Aminoadipate + 2-Oxoglutarate <=> 2-Oxoadipate + L-Glutamate (R01939, EC 2.6.1.39). Catalysed by 2-aminoadipate transaminase: OEG81_17420.
Pyruvate => Acetyl-CoA. Pyruvate + CoA + NAD+ <=> Acetyl-CoA + CO2 + NADH + H+ (R00209, EC 1.2.1.104). Catalysed by pyruvate dehydrogenase E1 component: mdeB (OEG81_00945), aceE (OEG81_08630); dihydrolipoyl dehydrogenase: lpdA, OEG81_08600; pyruvate dehydrogenase E2 component (dihydrolipoyllysine-residue acetyltransferase): aceF (OEG81_08635).
3-Methyl-2-oxobutanoic acid => 2-Methylpropanoyl-CoA. 3-Methyl-2-oxobutanoic acid + CoA + NAD+ <=> 2-Methylpropanoyl-CoA + CO2 + NADH + H+ (R01210, EC 1.2.1.25). Catalysed by 2-oxoisovalerate dehydrogenase E1 component subunit alpha: OEG81_08060; 2-oxoisovalerate dehydrogenase E1 component subunit beta: OEG81_08065; dihydrolipoyl dehydrogenase: lpdA, OEG81_08600; 2-oxoisovalerate dehydrogenase E2 component (dihydrolipoyl transacylase): OEG81_08070.
2-Oxobutanoate <=> (S)-2-Aminobutanoate. (S)-2-Aminobutanoate + 2-Oxoglutarate <=> 2-Oxobutanoate + L-Glutamate (R10991, EC 2.6.1.42). Catalysed by branched-chain amino acid aminotransferase: OEG81_13315.
(S)-3-Methyl-2-oxopentanoic acid => (S)-2-Methylbutanoyl-CoA. (S)-3-Methyl-2-oxopentanoic acid + CoA + NAD+ <=> (S)-2-Methylbutanoyl-CoA + CO2 + NADH + H+ (R03171, EC 1.2.1.25). Catalysed by 2-oxoisovalerate dehydrogenase E1 component subunit alpha: OEG81_08060; 2-oxoisovalerate dehydrogenase E1 component subunit beta: OEG81_08065; dihydrolipoyl dehydrogenase: lpdA, OEG81_08600; 2-oxoisovalerate dehydrogenase E2 component (dihydrolipoyl transacylase): OEG81_08070.
alpha-Isopropylmalate => (2R,3S)-3-Isopropylmalate. (2R,3S)-3-Isopropylmalate <=> alpha-Isopropylmalate (R10170, EC 4.2.1.33). Catalysed by 3-isopropylmalate/(R)-2-methylmalate dehydratase large subunit: OEG81_00175, OEG81_01055, leuC; 3-isopropylmalate/(R)-2-methylmalate dehydratase small subunit: leuD, OEG81_01050.
(2R,3S)-3-Isopropylmalate => 4-Methyl-2-oxopentanoate. (2R,3S)-3-Isopropylmalate + NAD+ <=> 4-Methyl-2-oxopentanoate + CO2 + NADH + H+ (R10052, EC 1.1.1.85). Catalysed by 3-isopropylmalate dehydrogenase: leuB, OEG81_12860.
4-Methyl-2-oxopentanoate <=> L-Leucine. L-Leucine + 2-Oxoglutarate <=> 4-Methyl-2-oxopentanoate + L-Glutamate (R01090, EC 2.6.1.42). Catalysed by branched-chain amino acid aminotransferase: OEG81_13315.
4-Methyl-2-oxopentanoate => 3-Methylbutanoyl-CoA. 4-Methyl-2-oxopentanoate + CoA + NAD+ <=> 3-Methylbutanoyl-CoA + CO2 + NADH + H+ (R01651, EC 1.2.1.25). Catalysed by 2-oxoisovalerate dehydrogenase E1 component subunit alpha: OEG81_08060; 2-oxoisovalerate dehydrogenase E1 component subunit beta: OEG81_08065; dihydrolipoyl dehydrogenase: lpdA, OEG81_08600; 2-oxoisovalerate dehydrogenase E2 component (dihydrolipoyl transacylase): OEG81_08070.
L-Alanine <=> Pyruvate. L-Alanine + Glyoxylate <=> Pyruvate + Glycine (R00369, EC 2.6.1.44, 2.6.1.-). Catalysed by alanine-glyoxylate transaminase / serine-glyoxylate transaminase / serine-pyruvate transaminase: OEG81_11570; 2-aminoadipate transaminase: OEG81_17420.
2-(2'-Methylthio)ethylmalic acid <=> 3-(2'-Methylthio)ethylmalic acid (R08620, EC 4.2.1.170). Catalysed by 3-isopropylmalate/(R)-2-methylmalate dehydratase large subunit: OEG81_00175, OEG81_01055, leuC.
Links 2-Oxo-5-methylthiopentanoic acid and Homomethionine. 2-Oxo-5-methylthiopentanoic acid + L-Amino acid <=> Homomethionine + 2-Oxo acid (R08622, EC 2.6.1.-). Catalysed by branched-chain amino acid aminotransferase: OEG81_13315.
2-(3'-Methylthio)propylmalic acid <=> 3-(3'-Methylthio)propylmalic acid (R08624, EC 4.2.1.170). Catalysed by 3-isopropylmalate/(R)-2-methylmalate dehydratase large subunit: OEG81_00175, OEG81_01055, leuC.
Links 2-Oxo-6-methylthiohexanoic acid and Dihomomethionine. 2-Oxo-6-methylthiohexanoic acid + L-Amino acid <=> Dihomomethionine + 2-Oxo acid (R08626, EC 2.6.1.-). Catalysed by branched-chain amino acid aminotransferase: OEG81_13315.
2-(4'-Methylthio)butylmalic acid <=> 3-(4'-Methylthio)butylmalic acid (R08628, EC 4.2.1.170). Catalysed by 3-isopropylmalate/(R)-2-methylmalate dehydratase large subunit: OEG81_00175, OEG81_01055, leuC.
2-(5'-Methylthio)pentylmalic acid <=> 3-(5'-Methylthio)pentylmalic acid (R08634, EC 4.2.1.170). Catalysed by 3-isopropylmalate/(R)-2-methylmalate dehydratase large subunit: OEG81_00175, OEG81_01055, leuC.
2-(6'-Methylthio)hexylmalic acid <=> 3-(6'-Methylthio)hexylmalic acid (R08641, EC 4.2.1.170). Catalysed by 3-isopropylmalate/(R)-2-methylmalate dehydratase large subunit: OEG81_00175, OEG81_01055, leuC.
2-(7'-Methylthio)heptylmalic acid <=> 3-(7'-Methylthio)heptylmalic acid (R08645, EC 4.2.1.170). Catalysed by 3-isopropylmalate/(R)-2-methylmalate dehydratase large subunit: OEG81_00175, OEG81_01055, leuC.

This pathway is 2-Oxocarboxylic acid metabolism - Pollutimonas sp. M17.
KEGG pathway poll01210
Class: Pathway map

2-Oxocarboxylic acids, also called 2-oxo acids and alpha-keto acids, are the most elementary set of metabolites that includes pyruvate (2-oxopropanoate), 2-oxobutanoate, oxaloacetate (2-oxosuccinate) and 2-oxoglutarate. This diagram illustrates the architecture of chain extension and modification reaction modules for 2-oxocarboxylic acids. The chain extension module RM001 is a tricarboxylic pathway where acetyl-CoA derived carbon is used to extend the chain length by one. The chain modification modules RM002 (including RM032) and RM033, together with a reductive amination step (RC00006 or RC00036), generate basic and branched-chain amino acids, respectively. The modification module RM030 is used in the biosynthesis of glucosinolates, a class of plant secondary metabolites, for conversion to oxime followed by addition of thio-glucose moiety. Furthermore, the chain extension from 2-oxoadipate to 2-oxosuberate is followed by coenzyme B biosynthesis in methonogenic archaea.

[Modules complete in this genome]
Valine/isoleucine biosynthesis, pyruvate => valine / 2-oxobutanoate => isoleucine (M00019)
Ornithine biosynthesis, glutamate => ornithine (M00028)
Ectoine biosynthesis, aspartate => ectoine (M00033)
Citrate cycle, first carbon oxidation, oxaloacetate => 2-oxoglutarate (M00010)
Citrate cycle, second carbon oxidation, 2-oxoglutarate => oxaloacetate (M00011)
Leucine biosynthesis, 2-oxoisovalerate => 2-oxoisocaproate (M00432)
Pyruvate oxidation, pyruvate => acetyl-CoA (M00307)

[Related pathways]
Citrate cycle (TCA cycle); Arginine biosynthesis; Alanine, aspartate and glutamate metabolism; Glycine, serine and threonine metabolism; Cysteine and methionine metabolism; Valine, leucine and isoleucine biosynthesis; Lysine biosynthesis; Lysine degradation; Pyruvate metabolism; Propanoate metabolism; Methane metabolism
